# Cardiolipin Biosynthesis CL(13:0/i-14:0/16:0/i-20:0) (SMP0197429, PW199122)

Organism: Homo sapiens
Category: Metabolic

## Description
Cardiolipin (CL) is an important component of the inner mitochondrial membrane where it constitutes about 20% of the total lipid composition. It is essential for the optimal function of numerous enzymes that are involved in mitochondrial energy metabolism (Wikipedia). Cardiolipin biosynthesis occurs mainly in the mitochondria, but there also exists an alternative synthesis route for CDP-diacylglycerol that takes place in the endoplasmic reticulum. This second route may supplement this pathway. All membrane-localized enzymes are coloured dark green in the image. First, dihydroxyacetone phosphate (or glycerone phosphate) from glycolysis is used by the cytosolic enzyme glycerol-3-phosphate dehydrogenase [NAD(+)] to synthesize sn-glycerol 3-phosphate. Second, the mitochondrial outer membrane enzyme glycerol-3-phosphate acyltransferase esterifies an acyl-group to the sn-1 position of sn-glycerol 3-phosphate to form 1-acyl-sn-glycerol 3-phosphate (lysophosphatidic acid or LPA). Third, the enzyme 1-acyl-sn-glycerol-3-phosphate acyltransferase converts LPA into phosphatidic acid (PA or 1,2-diacyl-sn-glycerol 3-phosphate) by esterifying an acyl-group to the sn-2 position of the glycerol backbone. PA is then transferred to the inner mitochondrial membrane to continue cardiolipin synthesis. Fourth, magnesium-dependent phosphatidate cytidylyltransferase catalyzes the conversion of PA into CDP-diacylglycerol. Fifth, CDP-diacylglycerol--glycerol-3-phosphate 3-phosphatidyltransferase synthesizes phosphatidylglycerophosphate (PGP). Sixth, phosphatidylglycerophosphatase and protein-tyrosine phosphatase dephosphorylates PGP to form phosphatidylglycerol (PG). Last, cardiolipin synthase catalyzes the synthesis of cardiolipin by transferring a phosphatidyl group from a second CDP-diacylglycerol to PG. It requires a divalent metal cation cofactor.

## Proteins
Glycerol-3-phosphate dehydrogenase [NAD(+)], cytoplasmic (GPD1, P21695); 1-Acyl-sn-glycerol-3-phosphate acyltransferase epsilon (AGPAT5, Q9NUQ2); Phosphatidate cytidylyltransferase 2 (CDS2, O95674); CDP-diacylglycerol--glycerol-3-phosphate 3-phosphatidyltransferase, mitochondrial (PGS1, Q32NB8); Phosphatidylglycerophosphatase and protein-tyrosine phosphatase 1 (PTPMT1, Q8WUK0); Cardiolipin synthase (CRLS1, Q9UJA2); Glycerol-3-phosphate acyltransferase

## Genes in the diagram
GPAM

## Metabolites
Coenzyme A; Cytidine monophosphate; Cytidine triphosphate; Dihydroxyacetone phosphate; Glycerol 3-phosphate; Hydrogen Ion; Isotetradecanoyl-CoA; NAD; NADH; PG(16:0/16:0); Phosphate; Pyrophosphate; Tridecanoyl-CoA; Water

## Reactions among these elements
1. Dihydroxyacetone phosphate + NADH => Glycerol 3-phosphate + NAD; enzyme: Glycerol-3-phosphate dehydrogenase [NAD(+)], cytoplasmic (GPD1)

## References
PMID 16678169, PMID 21173190, PMID 22409430, PMID 16460752, PMID 24549054, PMID 7772607, PMID 14702039, PMID 17974005